One subsystem of blankName (saracardoso/Metabolic_Models), a genome-scale metabolic model of Homo sapiens: 4034 reactions and 586 genes (part 2 of 21).

170. MAR07977
   20alpha-hydroxy-4-pregnen-3-one [cytosol] <=> 20alpha-hydroxy-4-pregnen-3-one [extracellular]

171. Hydroxyprogesterone Transport, Active
   20alpha-hydroxy-4-pregnen-3-one [extracellular] + ATP [cytosol] + H2O [cytosol] + Na+ [extracellular] => 20alpha-hydroxy-4-pregnen-3-one [cytosol] + ADP [cytosol] + H+ [cytosol] + Na+ [cytosol] + Pi [cytosol]
   Evidence: PMID 14980004 Closed in the default model.

172. MAR07684
   folate [cytosol] + hydroxide [extracellular] => folate [extracellular] + hydroxide [cytosol]
   Genes: SLC19A1
   Evidence: PMID 9602167 Closed in the default model.

173. MAR05007
   folate [extracellular] => folate [cytosol]
   Genes: FOLR1 or FOLR3 or FOLR2
   Evidence: PMID 14739191, 14977409, 14998787, 16109384, 16171773, 16750224 Closed in the default model.

174. MAR05006
   folate [cytosol] => folate [mitochondria]
   Evidence: PMID 14739191, 14977409, 14998787, 16109384, 16171773, 16750224 Closed in the default model.

175. Folate Transport by ABCa11
   ATP [cytosol] + folate [cytosol] + H2O [cytosol] => ADP [cytosol] + folate [extracellular] + H+ [cytosol] + Pi [cytosol]
   Genes: ABCB4 or ABCC2 or ABCC1 or ABCC5 or ABCG2 or ABCC11 or ABCC4 Closed in the default model.

176. Folate Transport via Anion Antiport, EC 3.1.3.11
   folate [extracellular] + H2O [cytosol] => folate [cytosol] + H2O [extracellular]
   Genes: SLC19A1
   Evidence: PMID 11375437, 14770311 Closed in the default model.

177. Transport of Folate
   folate [extracellular] + H+ [extracellular] => folate [cytosol] + H+ [cytosol]
   Genes: SLC46A1
   Evidence: PMID 19762432 Closed in the default model.

178. Folate Transport by Oats
   folate [extracellular] + sulfate [cytosol] => folate [cytosol] + sulfate [extracellular]
   Genes: SLC22A7 or SLC22A8 or SLC22A11 Closed in the default model.

179. MAR04946
   2 HCO3- [cytosol] + sulfate [extracellular] => 2 HCO3- [extracellular] + sulfate [cytosol]
   Genes: SLC26A3 or SLC26A8 or SLC26A1 or SLC26A7 or SLC26A2 or SLC26A9 or SLC26A11
   Evidence: PMID 12759755 Closed in the default model.

180. Transport of Phosphoenolpyruvate, EC 1.5.1.2
   HCO3- [extracellular] + PEP [cytosol] <=> HCO3- [cytosol] + PEP [extracellular]

181. MAR01900
   HCO3- [cytosol] + noradrenaline [extracellular] + S-glutathionyl-ethacrynic acid [cytosol] => HCO3- [extracellular] + noradrenaline [cytosol] + S-glutathionyl-ethacrynic acid [extracellular]
   Genes: SLC7A9 or SLCO1A2 or SLCO1B3
   Evidence: PMID 14579113 Closed in the default model.

182. Transport of Deoxycholate, Antiport with Bicarbonate
   3alpha,12alpha-dihydroxy-5beta-cholanate [cytosol] + HCO3- [extracellular] <=> HCO3- [cytosol] + 3alpha,12alpha-dihydroxy-5beta-cholanate [extracellular]
   Evidence: PMID 9334206

183. MAR01901
   glutathionyl-leukotriene C4 [cytosol] + HCO3- [cytosol] + serotonin [extracellular] => glutathionyl-leukotriene C4 [extracellular] + HCO3- [extracellular] + serotonin [cytosol]
   Genes: SLC7A9 or SLCO1A2 or SLCO1B3
   Evidence: PMID 14579113 Closed in the default model.

184. Transport of Taurodeoxycholate, Antiport with Bicarbonate
   HCO3- [extracellular] + taurodeoxycholate [cytosol] <=> HCO3- [cytosol] + taurodeoxycholate [extracellular]
   Evidence: PMID 9334206

185. MAR01902
   HCO3- [cytosol] + serotonin [extracellular] + S-glutathionyl-2-4-dinitrobenzene [cytosol] => HCO3- [extracellular] + serotonin [cytosol] + S-glutathionyl-2-4-dinitrobenzene [extracellular]
   Genes: SLC7A9 or SLCO1A2 or SLCO1B3
   Evidence: PMID 14579113 Closed in the default model.

186. Transport of 5Beta-Cholestane-3Alpha, 7Alpha, 12Alpha, 24S, 25-Pentol, Atiport with Bicarbonate
   HCO3- [extracellular] + 5beta-cholestane-3alpha,7alpha,12alpha,24s,25-pentol [cytosol] => HCO3- [cytosol] + 5beta-cholestane-3alpha,7alpha,12alpha,24s,25-pentol [extracellular]
   Evidence: PMID 9334206 Closed in the default model.

187. MAR01903
   HCO3- [cytosol] + serotonin [extracellular] + S-glutathionyl-ethacrynic acid [cytosol] => HCO3- [extracellular] + serotonin [cytosol] + S-glutathionyl-ethacrynic acid [extracellular]
   Genes: SLC7A9 or SLCO1A2 or SLCO1B3
   Evidence: PMID 14579113 Closed in the default model.

188. Malonate Transport, Antiport with Bicarbonate
   HCO3- [extracellular] + malonate [cytosol] => HCO3- [cytosol] + malonate [extracellular]
   Evidence: PMID 3627105 Closed in the default model.

189. MAR01904
   acetylcholine [extracellular] + glutathionyl-leukotriene C4 [cytosol] + HCO3- [cytosol] => acetylcholine [cytosol] + glutathionyl-leukotriene C4 [extracellular] + HCO3- [extracellular]
   Genes: SLC7A9 or SLCO1A2 or SLCO1B3
   Evidence: PMID 14579113 Closed in the default model.

190. MAR06245
   acetylcholine [cytosol] => acetylcholine [extracellular]
   Genes: SLC22A2 or SLC22A3 or SLC22A1
   Evidence: PMID 12883891 Closed in the default model.

191. MAR01905
   acetylcholine [extracellular] + HCO3- [cytosol] + S-glutathionyl-2-4-dinitrobenzene [cytosol] => acetylcholine [cytosol] + HCO3- [extracellular] + S-glutathionyl-2-4-dinitrobenzene [extracellular]
   Genes: SLC7A9 or SLCO1A2 or SLCO1B3
   Evidence: PMID 14579113 Closed in the default model.

192. MAR07681
   3 acetylcholine [cytosol] + 2 ATP [cytosol] + 2 H2O [cytosol] => 3 acetylcholine [extracellular] + 2 ADP [cytosol] + 2 H+ [cytosol] + 2 Pi [cytosol]
   Genes: SLC18A3 Closed in the default model.

193. MAR01906
   acetylcholine [extracellular] + HCO3- [cytosol] + S-glutathionyl-ethacrynic acid [cytosol] => acetylcholine [cytosol] + HCO3- [extracellular] + S-glutathionyl-ethacrynic acid [extracellular]
   Genes: SLC7A9 or SLCO1A2 or SLCO1B3
   Evidence: PMID 14579113 Closed in the default model.

194. MAR08363
   acetylcholine [cytosol] => acetylcholine [nucleus] Closed in the default model.

195. Acetylcholine Secretion via Secretory Vesicle (ATP Driven)
   acetylcholine [cytosol] + ATP [cytosol] + H2O [cytosol] => acetylcholine [extracellular] + ADP [cytosol] + H+ [cytosol] + Pi [cytosol]
   Genes: SLC18A3
   Evidence: PMID 12827358, 15383652 Closed in the default model.

196. MAR06216
   acetylcholine [extracellular] + GSH [cytosol] + HCO3- [cytosol] => acetylcholine [cytosol] + GSH [extracellular] + HCO3- [extracellular]
   Genes: SLCO1A2 and SLCO1B3
   Evidence: PMID 14579113 Closed in the default model.

197. Chenodeoxycholic acid 3-sulfate transport via bicarbonate countertransport
   HCO3- [cytosol] + sulfochenodeoxycholate [extracellular] <=> HCO3- [extracellular] + sulfochenodeoxycholate [cytosol]
   Genes: SLCO1B3 or SLCO1B1
   Evidence: PMID 19131563

198. Ursodeoxycholic acid 3-sulfate transport via bicarbonate countertransport
   HCO3- [cytosol] + Ursodeoxycholic acid 3-sulfate [extracellular] <=> HCO3- [extracellular] + Ursodeoxycholic acid 3-sulfate [cytosol]
   Genes: SLCO1B3 or SLCO1B1
   Evidence: PMID 19131563

199. Ursodeoxycholic acid 3-sulfate ABC bile acid transporter
   ATP [cytosol] + H2O [cytosol] + Ursodeoxycholic acid 3-sulfate [cytosol] => ADP [cytosol] + H+ [cytosol] + Pi [cytosol] + Ursodeoxycholic acid 3-sulfate [extracellular]
   Genes: ABCC2 or ABCC3 or ABCG2 or ABCC4
   Evidence: PMID 19131563, 25210150 Closed in the default model.

200. Transport of Bile Acid, Sulfochenodeoxycholate, Active Transport
   ATP [cytosol] + H2O [cytosol] + sulfochenodeoxycholate [cytosol] => ADP [cytosol] + H+ [cytosol] + Pi [cytosol] + sulfochenodeoxycholate [extracellular]
   Genes: ABCC2 or ABCC3 or ABCG2 or ABCC4
   Evidence: PMID 19498215 Closed in the default model.

201. MAR05439
   2 Na+ [extracellular] + sulfochenodeoxycholate [extracellular] => 2 Na+ [cytosol] + sulfochenodeoxycholate [cytosol]
   Genes: SLC10A1 or SLC10A2
   Evidence: PMID 11076396, 11819755, 17404808, 6384004 Closed in the default model.

202. MAR06092
   glutathionyl-leukotriene C4 [cytosol] + HCO3- [cytosol] + sulfochenodeoxycholate [extracellular] => glutathionyl-leukotriene C4 [extracellular] + HCO3- [extracellular] + sulfochenodeoxycholate [cytosol]
   Genes: SLCO1A2 and SLCO1B3
   Evidence: PMID 11076394, 11076396, 14579113 Closed in the default model.

203. MAR06093
   HCO3- [cytosol] + S-glutathionyl-2-4-dinitrobenzene [cytosol] + sulfochenodeoxycholate [extracellular] => HCO3- [extracellular] + S-glutathionyl-2-4-dinitrobenzene [extracellular] + sulfochenodeoxycholate [cytosol]
   Genes: SLCO1A2 and SLCO1B3
   Evidence: PMID 11076394, 11076396, 14579113 Closed in the default model.

204. MAR06094
   HCO3- [cytosol] + S-glutathionyl-ethacrynic acid [cytosol] + sulfochenodeoxycholate [extracellular] => HCO3- [extracellular] + S-glutathionyl-ethacrynic acid [extracellular] + sulfochenodeoxycholate [cytosol]
   Genes: SLCO1A2 and SLCO1B3
   Evidence: PMID 11076394, 11076396, 14579113 Closed in the default model.

205. MAR01907
   dopamine [extracellular] + glutathionyl-leukotriene C4 [cytosol] + HCO3- [cytosol] => dopamine [cytosol] + glutathionyl-leukotriene C4 [extracellular] + HCO3- [extracellular]
   Genes: SLC7A9 or SLCO1A2 or SLCO1B3
   Evidence: PMID 14579113 Closed in the default model.

206. MAR06732
   dopamine [cytosol] => dopamine [extracellular]
   Genes: SLC22A2 or SLC22A3 or SLC29A4 or SLC22A1
   Evidence: PMID 12883891 Closed in the default model.

207. MAR01908
   dopamine [extracellular] + HCO3- [cytosol] + S-glutathionyl-2-4-dinitrobenzene [cytosol] => dopamine [cytosol] + HCO3- [extracellular] + S-glutathionyl-2-4-dinitrobenzene [extracellular]
   Genes: SLC7A9 or SLCO1A2 or SLCO1B3
   Evidence: PMID 14579113 Closed in the default model.

208. MAR07636
   2 ATP [cytosol] + 3 dopamine [cytosol] + 2 H2O [cytosol] => 2 ADP [cytosol] + 3 dopamine [extracellular] + 2 H+ [cytosol] + 2 Pi [cytosol]
   Genes: SLC18A1 or SLC18A2

209. MAR01909
   dopamine [extracellular] + HCO3- [cytosol] + S-glutathionyl-ethacrynic acid [cytosol] => dopamine [cytosol] + HCO3- [extracellular] + S-glutathionyl-ethacrynic acid [extracellular]
   Genes: SLC7A9 or SLCO1A2 or SLCO1B3
   Evidence: PMID 14579113 Closed in the default model.

210. Secretion of Dopamine via Secretory Vesicle (ATP Driven), EC 2.1.1.6
   ATP [cytosol] + dopamine [cytosol] + H2O [cytosol] => ADP [cytosol] + dopamine [extracellular] + H+ [cytosol] + Pi [cytosol]
   Genes: SLC18A1 or SLC18A2
   Evidence: PMID 12827358, 15383652 Closed in the default model.

211. MAR06217
   dopamine [extracellular] + GSH [cytosol] + HCO3- [cytosol] => dopamine [cytosol] + GSH [extracellular] + HCO3- [extracellular]
   Genes: SLCO1A2 and SLCO1B3
   Evidence: PMID 14579113 Closed in the default model.

212. MAR06733
   dopamine [extracellular] + 2 Na+ [extracellular] => dopamine [cytosol] + 2 Na+ [cytosol]
   Genes: SLC6A2 or SLC6A3 Closed in the default model.

213. MAR09614
   dopamine [extracellular] + Na+ [extracellular] => dopamine [cytosol] + Na+ [cytosol]
   Genes: SLC6A3 Closed in the default model.

214. Dopa Transport by Ent4
   dopamine [extracellular] + H+ [extracellular] => dopamine [cytosol] + H+ [cytosol]
   Genes: SLC29A4 Closed in the default model.

215. MAR04433
   glutathionyl-leukotriene C4 [cytosol] + HCO3- [cytosol] + histamine [extracellular] => glutathionyl-leukotriene C4 [extracellular] + HCO3- [extracellular] + histamine [cytosol]
   Genes: SLCO1A2 and SLCO1B3
   Evidence: PMID 14579113 Closed in the default model.

216. MAR04999
   histamine [cytosol] => histamine [extracellular]
   Genes: SLC22A2 or SLC22A3 or SLC22A1
   Evidence: PMID 12883891 Closed in the default model.

217. MAR04434
   HCO3- [cytosol] + histamine [extracellular] + S-glutathionyl-2-4-dinitrobenzene [cytosol] => HCO3- [extracellular] + histamine [cytosol] + S-glutathionyl-2-4-dinitrobenzene [extracellular]
   Genes: SLCO1A2 and SLCO1B3
   Evidence: PMID 14579113 Closed in the default model.

218. MAR07633
   2 ATP [cytosol] + 2 H2O [cytosol] + 3 histamine [cytosol] => 2 ADP [cytosol] + 2 H+ [cytosol] + 3 histamine [extracellular] + 2 Pi [cytosol]
   Genes: SLC18A1 or SLC18A2

219. MAR04435
   HCO3- [cytosol] + histamine [extracellular] + S-glutathionyl-ethacrynic acid [cytosol] => HCO3- [extracellular] + histamine [cytosol] + S-glutathionyl-ethacrynic acid [extracellular]
   Genes: SLCO1A2 and SLCO1B3
   Evidence: PMID 14579113 Closed in the default model.

220. Histamine Secretion via Secretory Vesicle (ATP Driven), EC 2.7.1.1
   ATP [cytosol] + H2O [cytosol] + histamine [cytosol] => ADP [cytosol] + H+ [cytosol] + histamine [extracellular] + Pi [cytosol]
   Genes: SLC18A1 or SLC18A2
   Evidence: PMID 12827358, 15383652 Closed in the default model.

221. MAR04436
   GSH [cytosol] + HCO3- [cytosol] + histamine [extracellular] => GSH [extracellular] + HCO3- [extracellular] + histamine [cytosol]
   Genes: SLCO1A2 and SLCO1B3
   Evidence: PMID 14579113 Closed in the default model.

222. S-Adenosyl-L-Methionine:Histamine N-Tele-Methyltransferase, Extracellular
   histamine + SAM => H+ + SAH + N-methylhistamine  (extracellular)
   Genes: HNMT
   Evidence: PMID 12358773

223. MAR05432
   HCO3- [cytosol] + Na+ [cytosol] => HCO3- [extracellular] + Na+ [extracellular]
   Genes: SLC4A7 Closed in the default model.

224. MAR05448
   HCO3- [cytosol] + 2 Na+ [cytosol] => HCO3- [extracellular] + 2 Na+ [extracellular]
   Genes: SLC4A4 or SLC4A5
   Evidence: PMID 14722772 Closed in the default model.

225. MAR06061
   GSH [cytosol] + HCO3- [cytosol] + taurolithocholate [extracellular] => GSH [extracellular] + HCO3- [extracellular] + taurolithocholate [cytosol]
   Genes: SLCO1A2 and SLCO1B3
   Evidence: PMID 11076394, 11076396, 14579113 Closed in the default model.

226. Transprot of Taurolithocholate, Peroxisomal
   taurolithocholate [cytosol] => taurolithocholate [peroxisome] Closed in the default model.

227. MAR06062
   glycolithocholate [extracellular] + GSH [cytosol] + HCO3- [cytosol] => glycolithocholate [cytosol] + GSH [extracellular] + HCO3- [extracellular]
   Genes: SLCO1A2 and SLCO1B3
   Evidence: PMID 11076394, 11076396, 14579113 Closed in the default model.

228. MAR06064
   GSH [cytosol] + HCO3- [cytosol] + tauroursodeoxycholate [extracellular] => GSH [extracellular] + HCO3- [extracellular] + tauroursodeoxycholate [cytosol]
   Genes: SLCO1A2 and SLCO1B3
   Evidence: PMID 11076394, 11076396, 14579113 Closed in the default model.

229. MAR06065
   glycoursodeoxycholate [extracellular] + GSH [cytosol] + HCO3- [cytosol] => glycoursodeoxycholate [cytosol] + GSH [extracellular] + HCO3- [extracellular]
   Genes: SLCO1A2 and SLCO1B3
   Evidence: PMID 11076394, 11076396, 14579113 Closed in the default model.

230. MAR06066
   GSH [cytosol] + HCO3- [cytosol] + sulfoglycolithocholate [extracellular] => GSH [extracellular] + HCO3- [extracellular] + sulfoglycolithocholate [cytosol]
   Genes: SLCO1A2 and SLCO1B3
   Evidence: PMID 11076394, 11076396, 14579113 Closed in the default model.

231. MAR06067
   GSH [cytosol] + HCO3- [cytosol] + sulfotaurolithocholate [extracellular] => GSH [extracellular] + HCO3- [extracellular] + sulfotaurolithocholate [cytosol]
   Genes: SLCO1A2 and SLCO1B3
   Evidence: PMID 11076394, 11076396, 14579113 Closed in the default model.

232. MAR06392
   ATP [cytosol] + H2O [cytosol] + sulfotaurolithocholate [cytosol] => ADP [cytosol] + H+ [cytosol] + Pi [cytosol] + sulfotaurolithocholate [extracellular]
   Genes: ABCC1
   Evidence: PMID 17404808 Closed in the default model.

233. MAR06090
   HCO3- [cytosol] + S-glutathionyl-2-4-dinitrobenzene [cytosol] + sulfotaurolithocholate [extracellular] => HCO3- [extracellular] + S-glutathionyl-2-4-dinitrobenzene [extracellular] + sulfotaurolithocholate [cytosol]
   Genes: SLCO1A2 and SLCO1B3
   Evidence: PMID 11076394, 11076396, 14579113 Closed in the default model.

234. MAR06091
   HCO3- [cytosol] + S-glutathionyl-ethacrynic acid [cytosol] + sulfotaurolithocholate [extracellular] => HCO3- [extracellular] + S-glutathionyl-ethacrynic acid [extracellular] + sulfotaurolithocholate [cytosol]
   Genes: SLCO1A2 and SLCO1B3
   Evidence: PMID 11076394, 11076396, 14579113 Closed in the default model.

235. MAR09621
   Na+ [extracellular] + sulfotaurolithocholate [extracellular] => Na+ [cytosol] + sulfotaurolithocholate [cytosol]
   Genes: SLC10A6 Closed in the default model.

236. MAR06070
   HCO3- [cytosol] + lithocholate [extracellular] + S-glutathionyl-ethacrynic acid [cytosol] => HCO3- [extracellular] + lithocholate [cytosol] + S-glutathionyl-ethacrynic acid [extracellular]
   Genes: SLCO1A2 and SLCO1B3
   Evidence: PMID 11076394, 11076396, 14579113 Closed in the default model.

237. Transport of Lithocholate, Active Transport, EC 6.3.2.11
   ATP [cytosol] + H2O [cytosol] + lithocholate [cytosol] => ADP [cytosol] + H+ [cytosol] + lithocholate [extracellular] + Pi [cytosol]
   Genes: ABCB11 or ABCC3 or ABCC11
   Evidence: PMID 19498215 Closed in the default model.

238. Transport of Lithocholate, Sodium Symport
   lithocholate [cytosol] + Na+ [cytosol] => lithocholate [extracellular] + Na+ [extracellular]
   Genes: SLC10A1
   Evidence: PMID 19498215 Closed in the default model.

239. MAR06071
   glutathionyl-leukotriene C4 [cytosol] + HCO3- [cytosol] + taurolithocholate [extracellular] => glutathionyl-leukotriene C4 [extracellular] + HCO3- [extracellular] + taurolithocholate [cytosol]
   Genes: SLCO1A2 and SLCO1B3
   Evidence: PMID 11076394, 11076396, 14579113 Closed in the default model.

240. MAR06073
   HCO3- [cytosol] + S-glutathionyl-ethacrynic acid [cytosol] + taurolithocholate [extracellular] => HCO3- [extracellular] + S-glutathionyl-ethacrynic acid [extracellular] + taurolithocholate [cytosol]
   Genes: SLCO1A2 and SLCO1B3
   Evidence: PMID 11076394, 11076396, 14579113 Closed in the default model.

241. MAR06074
   glutathionyl-leukotriene C4 [cytosol] + glycolithocholate [extracellular] + HCO3- [cytosol] => glutathionyl-leukotriene C4 [extracellular] + glycolithocholate [cytosol] + HCO3- [extracellular]
   Genes: SLCO1A2 and SLCO1B3
   Evidence: PMID 11076394, 11076396, 14579113 Closed in the default model.

242. MAR06076
   glycolithocholate [extracellular] + HCO3- [cytosol] + S-glutathionyl-ethacrynic acid [cytosol] => glycolithocholate [cytosol] + HCO3- [extracellular] + S-glutathionyl-ethacrynic acid [extracellular]
   Genes: SLCO1A2 and SLCO1B3
   Evidence: PMID 11076394, 11076396, 14579113 Closed in the default model.

243. MAR06077
   glutathionyl-leukotriene C4 [cytosol] + HCO3- [cytosol] + ursodeoxycholate [extracellular] => glutathionyl-leukotriene C4 [extracellular] + HCO3- [extracellular] + ursodeoxycholate [cytosol]
   Genes: SLCO1A2 and SLCO1B3
   Evidence: PMID 11076394, 11076396, 14579113 Closed in the default model.

244. Transport of Bile Acid, Ursodeoxycholate, Active Transport
   ATP [cytosol] + H2O [cytosol] + ursodeoxycholate [cytosol] => ADP [cytosol] + H+ [cytosol] + Pi [cytosol] + ursodeoxycholate [extracellular]
   Genes: ABCC2 or ABCB11 or ABCC3 or ABCC4
   Evidence: PMID 19498215 Closed in the default model.

245. MAR06078
   HCO3- [cytosol] + S-glutathionyl-2-4-dinitrobenzene [cytosol] + ursodeoxycholate [extracellular] => HCO3- [extracellular] + S-glutathionyl-2-4-dinitrobenzene [extracellular] + ursodeoxycholate [cytosol]
   Genes: SLCO1A2 and SLCO1B3
   Evidence: PMID 11076394, 11076396, 14579113 Closed in the default model.

246. MAR06079
   HCO3- [cytosol] + S-glutathionyl-ethacrynic acid [cytosol] + ursodeoxycholate [extracellular] => HCO3- [extracellular] + S-glutathionyl-ethacrynic acid [extracellular] + ursodeoxycholate [cytosol]
   Genes: SLCO1A2 and SLCO1B3
   Evidence: PMID 11076394, 11076396, 14579113 Closed in the default model.

247. Ursodeoxycholic acid transport via bicarbonate countertransport
   HCO3- [cytosol] + ursodeoxycholate [extracellular] => HCO3- [extracellular] + ursodeoxycholate [cytosol]
   Genes: SLCO1B3 or SLCO1B1 or SLC51A or SLC51B
   Evidence: PMID 25210150, 26579438 Closed in the default model.

248. Ursodeoxycholic acid transport via sodium cotransport
   2 Na+ [extracellular] + ursodeoxycholate [extracellular] => 2 Na+ [cytosol] + ursodeoxycholate [cytosol]
   Genes: SLC10A1 or SLC10A2
   Evidence: PMID 25210150, 26579438 Closed in the default model.

249. MAR06080
   glutathionyl-leukotriene C4 [cytosol] + HCO3- [cytosol] + tauroursodeoxycholate [extracellular] => glutathionyl-leukotriene C4 [extracellular] + HCO3- [extracellular] + tauroursodeoxycholate [cytosol]
   Genes: SLCO1A2 and SLCO1B3
   Evidence: PMID 11076394, 11076396, 14579113 Closed in the default model.

250. MAR06081
   HCO3- [cytosol] + S-glutathionyl-2-4-dinitrobenzene [cytosol] + tauroursodeoxycholate [extracellular] => HCO3- [extracellular] + S-glutathionyl-2-4-dinitrobenzene [extracellular] + tauroursodeoxycholate [cytosol]
   Genes: SLCO1A2 and SLCO1B3
   Evidence: PMID 11076394, 11076396, 14579113 Closed in the default model.

251. MAR06082
   HCO3- [cytosol] + S-glutathionyl-ethacrynic acid [cytosol] + tauroursodeoxycholate [extracellular] => HCO3- [extracellular] + S-glutathionyl-ethacrynic acid [extracellular] + tauroursodeoxycholate [cytosol]
   Genes: SLCO1A2 and SLCO1B3
   Evidence: PMID 11076394, 11076396, 14579113 Closed in the default model.

252. MAR06083
   glutathionyl-leukotriene C4 [cytosol] + glycoursodeoxycholate [extracellular] + HCO3- [cytosol] => glutathionyl-leukotriene C4 [extracellular] + glycoursodeoxycholate [cytosol] + HCO3- [extracellular]
   Genes: SLCO1A2 and SLCO1B3
   Evidence: PMID 11076394, 11076396, 14579113 Closed in the default model.

253. MAR06084
   glycoursodeoxycholate [extracellular] + HCO3- [cytosol] + S-glutathionyl-2-4-dinitrobenzene [cytosol] => glycoursodeoxycholate [cytosol] + HCO3- [extracellular] + S-glutathionyl-2-4-dinitrobenzene [extracellular]
   Genes: SLCO1A2 and SLCO1B3
   Evidence: PMID 11076394, 11076396, 14579113 Closed in the default model.

254. MAR06085
   glycoursodeoxycholate [extracellular] + HCO3- [cytosol] + S-glutathionyl-ethacrynic acid [cytosol] => glycoursodeoxycholate [cytosol] + HCO3- [extracellular] + S-glutathionyl-ethacrynic acid [extracellular]
   Genes: SLCO1A2 and SLCO1B3
   Evidence: PMID 11076394, 11076396, 14579113 Closed in the default model.

255. MAR06086
   glutathionyl-leukotriene C4 [cytosol] + HCO3- [cytosol] + sulfoglycolithocholate [extracellular] => glutathionyl-leukotriene C4 [extracellular] + HCO3- [extracellular] + sulfoglycolithocholate [cytosol]
   Genes: SLCO1A2 and SLCO1B3
   Evidence: PMID 11076394, 11076396, 14579113 Closed in the default model.

256. MAR06088
   HCO3- [cytosol] + S-glutathionyl-ethacrynic acid [cytosol] + sulfoglycolithocholate [extracellular] => HCO3- [extracellular] + S-glutathionyl-ethacrynic acid [extracellular] + sulfoglycolithocholate [cytosol]
   Genes: SLCO1A2 and SLCO1B3
   Evidence: PMID 11076394, 11076396, 14579113 Closed in the default model.

257. MAR06096
   HCO3- [cytosol] + thyroxine [extracellular] => HCO3- [extracellular] + thyroxine [cytosol]
   Genes: SLCO1A2 or SLCO4A1 or SLCO1B1 or SLCO1C1 Closed in the default model.

258. MAR06055
   thyroxine [cytosol] <=> thyroxine [extracellular]
   Genes: SLCO4A1 or SLCO1B1 or SLCO1C1 or SLC16A2 or SLCO3A1
   Evidence: PMID 12883891, 12856180, 11023036, 1554704, 18021224, 4553030, 793184, 8725559, 8781017, 12739169

259. MAR06097
   GSH [cytosol] + HCO3- [cytosol] + thyroxine [extracellular] => GSH [extracellular] + HCO3- [extracellular] + thyroxine [cytosol]
   Genes: SLCO1A2 and SLCO1B3
   Evidence: PMID 11076394, 11076396, 14579113 Closed in the default model.

260. MAR06111
   glutathionyl-leukotriene C4 [cytosol] + HCO3- [cytosol] + thyroxine [extracellular] => glutathionyl-leukotriene C4 [extracellular] + HCO3- [extracellular] + thyroxine [cytosol]
   Genes: SLCO1A2 and SLCO1B3
   Evidence: PMID 14579113, 11076396 Closed in the default model.

261. MAR06112
   HCO3- [cytosol] + S-glutathionyl-2-4-dinitrobenzene [cytosol] + thyroxine [extracellular] => HCO3- [extracellular] + S-glutathionyl-2-4-dinitrobenzene [extracellular] + thyroxine [cytosol]
   Genes: SLCO1A2 and SLCO1B3
   Evidence: PMID 14579113, 11076396 Closed in the default model.

262. MAR06113
   HCO3- [cytosol] + S-glutathionyl-ethacrynic acid [cytosol] + thyroxine [extracellular] => HCO3- [extracellular] + S-glutathionyl-ethacrynic acid [extracellular] + thyroxine [cytosol]
   Genes: SLCO1A2 and SLCO1B3
   Evidence: PMID 14579113, 11076396 Closed in the default model.

263. MAR06098
   HCO3- [cytosol] + triiodothyronine [extracellular] => HCO3- [extracellular] + triiodothyronine [cytosol]
   Genes: SLCO1A2 or SLCO4A1 or SLCO1B3 or SLCO1B1 or SLCO1C1 Closed in the default model.

264. MAR06056
   triiodothyronine [cytosol] <=> triiodothyronine [extracellular]
   Genes: SLC16A2
   Evidence: PMID 12883891, 12856180, 11023036, 1554704, 18021224, 4553030, 793184, 8725559, 8781017, 12739169

265. MAR06099
   GSH [cytosol] + HCO3- [cytosol] + triiodothyronine [extracellular] => GSH [extracellular] + HCO3- [extracellular] + triiodothyronine [cytosol]
   Genes: SLCO1A2 and SLCO1B3
   Evidence: PMID 11076394, 11076396, 14579113 Closed in the default model.

266. MAR06797
   triiodothyronine [cytosol] <=> triiodothyronine [endoplasmic reticulum]

267. MAR06114
   glutathionyl-leukotriene C4 [cytosol] + HCO3- [cytosol] + triiodothyronine [extracellular] => glutathionyl-leukotriene C4 [extracellular] + HCO3- [extracellular] + triiodothyronine [cytosol]
   Genes: SLCO1A2 and SLCO1B3
   Evidence: PMID 14579113, 11076396 Closed in the default model.

268. MAR06115
   HCO3- [cytosol] + S-glutathionyl-2-4-dinitrobenzene [cytosol] + triiodothyronine [extracellular] => HCO3- [extracellular] + S-glutathionyl-2-4-dinitrobenzene [extracellular] + triiodothyronine [cytosol]
   Genes: SLCO1A2 and SLCO1B3
   Evidence: PMID 14579113, 11076396 Closed in the default model.

269. MAR06116
   HCO3- [cytosol] + S-glutathionyl-ethacrynic acid [cytosol] + triiodothyronine [extracellular] => HCO3- [extracellular] + S-glutathionyl-ethacrynic acid [extracellular] + triiodothyronine [cytosol]
   Genes: SLCO1A2 and SLCO1B3
   Evidence: PMID 14579113, 11076396 Closed in the default model.

270. MAR06101
   HCO3- [cytosol] + prostaglandin E2 [extracellular] => HCO3- [extracellular] + prostaglandin E2 [cytosol]
   Genes: SLCO1A2 or SLCO4A1 or SLCO2A1 or SLCO3A1 Closed in the default model.

271. MAR08935
   ATP [cytosol] + H2O [cytosol] + prostaglandin E2 [cytosol] => ADP [cytosol] + H+ [cytosol] + Pi [cytosol] + prostaglandin E2 [extracellular]
   Genes: ABCC4 Closed in the default model.

272. MAR06102
   GSH [cytosol] + HCO3- [cytosol] + prostaglandin E2 [extracellular] => GSH [extracellular] + HCO3- [extracellular] + prostaglandin E2 [cytosol]
   Genes: SLCO1A2 and SLCO1B3
   Evidence: PMID 11076394, 11076396, 14579113 Closed in the default model.

273. Transport of Prostaglandin E2, Endoplasmatic Reticulum, EC 6.2.1.2
   prostaglandin E2 [endoplasmic reticulum] <=> prostaglandin E2 [cytosol]

274. MAR06120
   glutathionyl-leukotriene C4 [cytosol] + HCO3- [cytosol] + prostaglandin E2 [extracellular] => glutathionyl-leukotriene C4 [extracellular] + HCO3- [extracellular] + prostaglandin E2 [cytosol]
   Genes: SLCO1A2 and SLCO1B3
   Evidence: PMID 14579113, 11076396 Closed in the default model.

275. MAR06121
   HCO3- [cytosol] + prostaglandin E2 [extracellular] + S-glutathionyl-2-4-dinitrobenzene [cytosol] => HCO3- [extracellular] + prostaglandin E2 [cytosol] + S-glutathionyl-2-4-dinitrobenzene [extracellular]
   Genes: SLCO1A2 and SLCO1B3
   Evidence: PMID 14579113, 11076396 Closed in the default model.

276. MAR06122
   HCO3- [cytosol] + prostaglandin E2 [extracellular] + S-glutathionyl-ethacrynic acid [cytosol] => HCO3- [extracellular] + prostaglandin E2 [cytosol] + S-glutathionyl-ethacrynic acid [extracellular]
   Genes: SLCO1A2 and SLCO1B3
   Evidence: PMID 14579113, 11076396 Closed in the default model.

277. MAR06246
   prostaglandin E2 [extracellular] => prostaglandin E2 [cytosol]
   Genes: SLC22A2 or SLC22A3 or SLCO2A1 or SLC22A1 or SLCO3A1
   Evidence: PMID 12883891, 12856180, 11023036, 1554704, 18021224, 4553030, 793184, 8725559, 8781017, 12739169

278. MAR06103
   GSH [cytosol] + HCO3- [cytosol] + leukotriene C4 [extracellular] => GSH [extracellular] + HCO3- [extracellular] + leukotriene C4 [cytosol]
   Genes: SLCO1B1
   Evidence: PMID 11076394, 11076396, 14579113 Closed in the default model.

279. MAR01082
   leukotriene C4 [cytosol] => leukotriene C4 [extracellular]
   Genes: ABCC1
   Evidence: PMID 2753893, 10064732 Closed in the default model.

280. MAR06126
   glutathionyl-leukotriene C4 [cytosol] + HCO3- [cytosol] + leukotriene C4 [extracellular] => glutathionyl-leukotriene C4 [extracellular] + HCO3- [extracellular] + leukotriene C4 [cytosol]
   Genes: SLCO1B1
   Evidence: PMID 14579113, 11076396 Closed in the default model.

281. MAR06128
   HCO3- [cytosol] + leukotriene C4 [extracellular] + S-glutathionyl-ethacrynic acid [cytosol] => HCO3- [extracellular] + leukotriene C4 [cytosol] + S-glutathionyl-ethacrynic acid [extracellular]
   Genes: SLCO1B1
   Evidence: PMID 14579113, 11076396 Closed in the default model.

282. MAR08551
   HCO3- [cytosol] + leukotriene C4 [extracellular] => HCO3- [extracellular] + leukotriene C4 [cytosol]
   Genes: SLCO1B3 or SLCO1B1 Closed in the default model.

283. Leukotriene Transport by ABCa8
   ATP [cytosol] + H2O [cytosol] + leukotriene C4 [extracellular] => ADP [cytosol] + H+ [cytosol] + leukotriene C4 [cytosol] + Pi [cytosol]
   Genes: ABCA8 Closed in the default model.

284. MAR06105
   GSH [cytosol] + HCO3- [cytosol] + thromboxane B2 [extracellular] => GSH [extracellular] + HCO3- [extracellular] + thromboxane B2 [cytosol]
   Genes: SLCO1B1
   Evidence: PMID 11076394, 11076396, 14579113 Closed in the default model.

285. MAR06253
   thromboxane B2 [cytosol] <=> thromboxane B2 [extracellular]
   Genes: SLC22A10
   Evidence: PMID 12883891, 12856180, 11023036, 1554704, 18021224, 4553030, 793184, 8725559, 8781017, 12739169

286. MAR06145
   glutathionyl-leukotriene C4 [cytosol] + HCO3- [cytosol] + thromboxane B2 [extracellular] => glutathionyl-leukotriene C4 [extracellular] + HCO3- [extracellular] + thromboxane B2 [cytosol]
   Genes: SLCO1B1
   Evidence: PMID 14579113, 11076396 Closed in the default model.

287. Transport of Thromboxane B2
   thromboxane B2 [cytosol] => thromboxane B2 [endoplasmic reticulum] Closed in the default model.

288. Transport of Thromboxane B2
   ATP [cytosol] + H2O [cytosol] + thromboxane B2 [cytosol] => ADP [cytosol] + H+ [cytosol] + Pi [cytosol] + thromboxane B2 [extracellular]
   Evidence: PMID 15070098 Closed in the default model.

289. MAR06146
   HCO3- [cytosol] + S-glutathionyl-2-4-dinitrobenzene [cytosol] + thromboxane B2 [extracellular] => HCO3- [extracellular] + S-glutathionyl-2-4-dinitrobenzene [extracellular] + thromboxane B2 [cytosol]
   Genes: SLCO1B1
   Evidence: PMID 14579113, 11076396 Closed in the default model.

290. MAR06147
   HCO3- [cytosol] + S-glutathionyl-ethacrynic acid [cytosol] + thromboxane B2 [extracellular] => HCO3- [extracellular] + S-glutathionyl-ethacrynic acid [extracellular] + thromboxane B2 [cytosol]
   Genes: SLCO1B1
   Evidence: PMID 14579113, 11076396 Closed in the default model.

291. MAR06106
   GSH [cytosol] + HCO3- [cytosol] + leukotriene E4 [extracellular] => GSH [extracellular] + HCO3- [extracellular] + leukotriene E4 [cytosol]
   Genes: SLCO1B1
   Evidence: PMID 11076394, 11076396, 14579113 Closed in the default model.

292. MAR01086
   leukotriene E4 [cytosol] <=> leukotriene E4 [extracellular]
   Genes: SLC22A10
   Evidence: PMID 12883891, 12856180, 11023036, 1554704, 18021224, 4553030, 793184, 8725559, 8781017, 12739169

293. MAR06154
   glutathionyl-leukotriene C4 [cytosol] + HCO3- [cytosol] + leukotriene E4 [extracellular] => glutathionyl-leukotriene C4 [extracellular] + HCO3- [extracellular] + leukotriene E4 [cytosol]
   Genes: SLCO1B1
   Evidence: PMID 14579113, 11076396 Closed in the default model.

294. MAR01286
   leukotriene E4 [cytosol] => leukotriene E4 [peroxisome]

295. MAR01089
   leukotriene E4 [cytosol] <=> leukotriene E4 [nucleus]

296. MAR06155
   HCO3- [cytosol] + leukotriene E4 [extracellular] + S-glutathionyl-2-4-dinitrobenzene [cytosol] => HCO3- [extracellular] + leukotriene E4 [cytosol] + S-glutathionyl-2-4-dinitrobenzene [extracellular]
   Genes: SLCO1B1
   Evidence: PMID 14579113, 11076396 Closed in the default model.

297. MAR06156
   HCO3- [cytosol] + leukotriene E4 [extracellular] + S-glutathionyl-ethacrynic acid [cytosol] => HCO3- [extracellular] + leukotriene E4 [cytosol] + S-glutathionyl-ethacrynic acid [extracellular]
   Genes: SLCO1B1
   Evidence: PMID 14579113, 11076396 Closed in the default model.

298. MAR06107
   bilirubin-monoglucuronoside [extracellular] + GSH [cytosol] + HCO3- [cytosol] => bilirubin-monoglucuronoside [cytosol] + GSH [extracellular] + HCO3- [extracellular]
   Genes: SLCO1B1
   Evidence: PMID 11076394, 11076396, 14579113 Closed in the default model.

299. MAR06258
   bilirubin-monoglucuronoside [cytosol] => bilirubin-monoglucuronoside [extracellular]
   Genes: SLC22A10
   Evidence: PMID 12883891, 12856180, 11023036, 1554704, 18021224, 4553030, 793184, 8725559, 8781017, 12739169 Closed in the default model.

300. MAR06160
   bilirubin-monoglucuronoside [extracellular] + glutathionyl-leukotriene C4 [cytosol] + HCO3- [cytosol] => bilirubin-monoglucuronoside [cytosol] + glutathionyl-leukotriene C4 [extracellular] + HCO3- [extracellular]
   Genes: SLCO1B1
   Evidence: PMID 14579113, 11076396 Closed in the default model.

301. MAR08633
   ATP [cytosol] + bilirubin-monoglucuronoside [cytosol] + H2O [cytosol] => ADP [cytosol] + bilirubin-monoglucuronoside [extracellular] + H+ [cytosol] + Pi [cytosol]
   Genes: ABCC1 Closed in the default model.

302. MAR06161
   bilirubin-monoglucuronoside [extracellular] + HCO3- [cytosol] + S-glutathionyl-2-4-dinitrobenzene [cytosol] => bilirubin-monoglucuronoside [cytosol] + HCO3- [extracellular] + S-glutathionyl-2-4-dinitrobenzene [extracellular]
   Genes: SLCO1B1
   Evidence: PMID 14579113, 11076396 Closed in the default model.

303. Glucuronidated Compound Transport
   bilirubin-monoglucuronoside [cytosol] => bilirubin-monoglucuronoside [endoplasmic reticulum] Closed in the default model.

304. MAR01897
   ATP [endoplasmic reticulum] + bilirubin-monoglucuronoside [endoplasmic reticulum] + H2O [endoplasmic reticulum] => ADP [endoplasmic reticulum] + bilirubin-monoglucuronoside [extracellular] + H+ [endoplasmic reticulum] + Pi [endoplasmic reticulum]
   Genes: ABCC2 or ABCC1
   Evidence: PMID 16983557, 16847695 Closed in the default model.

305. MAR06162
   bilirubin-monoglucuronoside [extracellular] + HCO3- [cytosol] + S-glutathionyl-ethacrynic acid [cytosol] => bilirubin-monoglucuronoside [cytosol] + HCO3- [extracellular] + S-glutathionyl-ethacrynic acid [extracellular]
   Genes: SLCO1B1
   Evidence: PMID 14579113, 11076396 Closed in the default model.

306. MAR08632
   bilirubin-monoglucuronoside [extracellular] + HCO3- [cytosol] => bilirubin-monoglucuronoside [cytosol] + HCO3- [extracellular]
   Genes: SLCO1B3 or SLCO1B1 Closed in the default model.

307. MAR06108
   bilirubin [extracellular] + glutathionyl-leukotriene C4 [cytosol] + HCO3- [cytosol] => bilirubin [cytosol] + glutathionyl-leukotriene C4 [extracellular] + HCO3- [extracellular]
   Genes: SLCO1A2 and SLCO1B3
   Evidence: PMID 14579113, 11076396 Closed in the default model.

308. MAR06243
   serotonin [cytosol] <=> serotonin [extracellular]
   Genes: SLC22A2 or SLC22A3 or SLC29A4 or SLC22A1
   Evidence: PMID 12883891

309. MAR06215
   GSH [cytosol] + HCO3- [cytosol] + serotonin [extracellular] => GSH [extracellular] + HCO3- [extracellular] + serotonin [cytosol]
   Genes: SLCO1A2 and SLCO1B3
   Evidence: PMID 14579113 Closed in the default model.

310. MAR06244
   2 K+ [cytosol] + 2 Na+ [extracellular] + serotonin [extracellular] => 2 K+ [extracellular] + 2 Na+ [cytosol] + serotonin [cytosol]
   Genes: SLC6A4 Closed in the default model.

311. MAR09612
   Na+ [extracellular] + serotonin [extracellular] => Na+ [cytosol] + serotonin [cytosol] Closed in the default model.

312. Serotonin Transport by Ent4
   H+ [extracellular] + serotonin [extracellular] => H+ [cytosol] + serotonin [cytosol]
   Genes: SLC29A4 Closed in the default model.

313. MAR06241
   noradrenaline [cytosol] <=> noradrenaline [extracellular]
   Genes: SLC22A2 or SLC22A3 or SLC29A4 or SLC22A1
   Evidence: PMID 12883891

314. MAR06214
   GSH [cytosol] + HCO3- [cytosol] + noradrenaline [extracellular] => GSH [extracellular] + HCO3- [extracellular] + noradrenaline [cytosol]
   Genes: SLCO1A2 and SLCO1B3
   Evidence: PMID 14579113 Closed in the default model.

315. MAR07637
   2 ATP [cytosol] + 2 H2O [cytosol] + 3 noradrenaline [cytosol] => 2 ADP [cytosol] + 2 H+ [cytosol] + 3 noradrenaline [extracellular] + 2 Pi [cytosol]
   Genes: SLC18A1 or SLC18A2 Closed in the default model.

316. MAR06242
   2 Na+ [extracellular] + noradrenaline [extracellular] => 2 Na+ [cytosol] + noradrenaline [cytosol]
   Genes: SLC6A2 or SLC6A3 Closed in the default model.

317. Secretion of Noradrenaline  via Secretory Vesicle (ATP Driven), EC 2.7.7.18
   ATP [cytosol] + H2O [cytosol] + noradrenaline [cytosol] => ADP [cytosol] + H+ [cytosol] + noradrenaline [extracellular] + Pi [cytosol]
   Genes: SLC18A1 or SLC18A2
   Evidence: PMID 12827358, 15383652 Closed in the default model.

Subsystem: Transport reactions